Pathway: beta-Lactam resistance - Escherichia coli O55:H7 CB9615 (EPEC)
KEGG pathway eok01501
Organism: Escherichia coli O55:H7 CB9615 (EPEC) (Prokaryotes > Bacteria > Enterobacteria > Escherichia)
Projected from a reference pathway through KEGG orthologs, so not all of it need apply to this organism.
Class: Human Diseases > Drug resistance: antimicrobial

[Interactions and regulation (reference wiring, genes placed by orthology)]
  ompF activates beta-Lactam antibiotics.
  beta-Lactam antibiotics inhibits mrcA, mrdA, ftsI and the complex of acrB/G2583_1634 [acrB] + acrA/eefA + tolC/eefC/yohG.
  beta-Lactam antibiotics indirectly activates ampG and oppA group (oppA, mppA, oppB, oppC, oppD, oppF).
  oppA group indirectly activates nagZ.
  ampG indirectly activates nagZ.
  ompC activates beta-Lactam antibiotics.
  ampC inhibits beta-Lactam antibiotics.

[Genes]
  ompF (G2583_1164): Outer membrane protein F [K09476]
  ompC (G2583_2756): Outer membrane protein C precursor [K09475]
  ampG (G2583_0545): Regulates beta-lactamase synthesis [K08218]
  nagZ (G2583_1367): Beta-hexosaminidase [K01207; EC 3.2.1.52]
  ampC (G2583_4979): Beta-lactamase [K01467; EC 3.5.2.6]
  oppA (G2583_1515): Periplasmic oligopeptide-binding protein [K15580]
  mppA (G2583_1678): Putative transport periplasmic protein [K15580]
  oppB (G2583_1516): Oligopeptide transport system permease protein oppB [K15581]
  oppC (G2583_1517): Oligopeptide transport system permease protein oppC [K15582]
  oppD (G2583_1518): Oligopeptide ABC transporter, ATP-binding protein OppD [K15583]
  oppF (G2583_1519): Oligopeptide ABC transporter, ATP-binding protein OppF [K10823]
  acrA (G2583_0575): Acriflavine resistance protein A [K03585]
  eefA (G2583_1633): Acriflavine resistance protein A [K03585]
  acrB (G2583_0574): Acriflavine resistance protein B [K18138]
  G2583_1634: putative multidrug-efflux transport protein [K18138]
  eefC (G2583_1635): Multidrug efflux outer membrane protein EefC [K18139]
  yohG (G2583_2675): Multidrug resistance outer membrane protein mdtQ precursor [K18139]
  tolC (G2583_3761): Outer membrane protein TolC [K12340]
  mrcA (G2583_4092): Penicillin-binding protein 1A [K05366; EC 2.4.99.28, 3.4.16.4]
  mrdA (G2583_0798): Penicillin-binding protein 2 [K05515; EC 3.4.16.4]
  ftsI (G2583_0088): Peptidoglycan synthetase ftsI precursor [K03587; EC 3.4.16.4]
